Nucleotide excision repair - Bartonella henselae BM1374165
KEGG pathway bhs03420
Organism: Bartonella henselae BM1374165 (Prokaryotes > Bacteria > Alphaproteobacteria > Bartonella)
Genes are placed on KEGG's reference pathway by orthology. The organism may not use every step.
Class: Genetic Information Processing > Replication and repair

[Genes]
* mfd (BM1374165_00959): transcription repair coupling factor [K03723; EC 5.6.2.4]
* uvrA (BM1374165_01061): excinuclease ABC subunit A [K03701]
* uvrB2 (BM1374165_01212): excinuclease ABC subunit B [K03702]
* uvrC (BM1374165_00538): excinuclease ABC subunit C [K03703]
* uvrD (BM1374165_01149): DNA helicase II [K03657; EC 5.6.2.4]
* polA (BM1374165_00006): DNA polymerase I [K02335; EC 2.7.7.7]
* ligA (BM1374165_01154): NAD-dependent DNA ligase LigA [K01972; EC 6.5.1.2]
